A KEGG organism pathway
Organism: Desulfosporosinus acidiphilus (Prokaryotes > Bacteria > Clostridia > Desulfosporosinus) (part 7 of 7)
Derived from the reference map by orthology, which does not show that the pathway is active here.

Further reactions:
  3'-Phosphoadenylyl sulfate <=> Adenylyl sulfate. 3'-Phosphoadenylyl sulfate + H2O <=> Adenylyl sulfate + Orthophosphate (R00508, EC 3.1.3.7). Catalysed by 3'(2'), 5'-bisphosphate nucleotidase: Desaci_4274; bifunctional oligoribonuclease and PAP phosphatase NrnA: Desaci_3542.
  Parapyruvate <=> Pyruvate. Parapyruvate <=> 2 Pyruvate (R00008, EC 4.1.3.17). Catalysed by 4-hydroxy-4-methyl-2-oxoglutarate aldolase: Desaci_1689.
  D-Galactose <=> D-Tagatose (R13545, EC 5.3.1.4). Catalysed by L-arabinose isomerase: Desaci_1052.
  UDP-L-arabinose <=> UDP-L-arabinofuranose (R09009, EC 5.4.99.9). Catalysed by UDP-galactopyranose mutase: Desaci_4162.
  Lactose <=> alpha-D-Glucose + D-Galactose. Lactose + H2O <=> alpha-D-Glucose + D-Galactose (R01678, EC 3.2.1.23). Catalysed by beta-galactosidase: Desaci_3771.
  sn-Glycerol 3-phosphate <=> Glycerone phosphate. sn-Glycerol 3-phosphate + NAD+ <=> Glycerone phosphate + NADH + H+ (R00842, EC 1.1.1.94). Catalysed by glycerol-3-phosphate dehydrogenase (NAD(P)+): Desaci_1827.
  sn-Glycerol 3-phosphate <=> Glycerone phosphate. sn-Glycerol 3-phosphate + NADP+ <=> Glycerone phosphate + NADPH + H+ (R00844, EC 1.1.1.94). Catalysed by glycerol-3-phosphate dehydrogenase (NAD(P)+): Desaci_1827.
  sn-Glycerol 3-phosphate <=> Glycerol. ATP + Glycerol <=> ADP + sn-Glycerol 3-phosphate (R00847, EC 2.7.1.30). Catalysed by glycerol kinase: Desaci_4579.
  sn-Glycerol 3-phosphate <=> Glycerone phosphate. sn-Glycerol 3-phosphate + FAD <=> Glycerone phosphate + FADH2 (R00848, EC 1.1.5.3). Catalysed by glycerol-3-phosphate dehydrogenase: Desaci_4578; glycerol-3-phosphate dehydrogenase subunit B: Desaci_4577; glycerol-3-phosphate dehydrogenase subunit C: Desaci_4576.
  sn-Glycerol 3-phosphate <=> 1-Acyl-sn-glycerol 3-phosphate. Acyl phosphate + sn-Glycerol 3-phosphate <=> 1-Acyl-sn-glycerol 3-phosphate + Orthophosphate (R12241, EC 2.3.1.275). Catalysed by acyl phosphate:glycerol-3-phosphate acyltransferase: Desaci_1826.
  1,2-Diacyl-sn-glycerol <=> Phosphatidate. ATP + 1,2-Diacyl-sn-glycerol <=> ADP + Phosphatidate (R02240, EC 2.7.1.107). Catalysed by diacylglycerol kinase (ATP): Desaci_3999.
  1,2-Diacyl-sn-glycerol <=> 3-D-Glucosyl-1,2-diacylglycerol. UDP-glucose + 1,2-Diacyl-sn-glycerol <=> UDP + 3-D-Glucosyl-1,2-diacylglycerol (R02689, EC 2.4.1.315). Catalysed by processive 1,2-diacylglycerol beta-glucosyltransferase: Desaci_2799, Desaci_4338, Desaci_4660.
  3-D-Glucosyl-1,2-diacylglycerol <=> Diglucosyldiacylglycerol. 3-D-Glucosyl-1,2-diacylglycerol + UDP-glucose <=> Diglucosyldiacylglycerol + UDP (R04377, EC 2.4.1.315). Catalysed by processive 1,2-diacylglycerol beta-glucosyltransferase: Desaci_2799, Desaci_4338, Desaci_4660.
  Diglucosyldiacylglycerol <=> Glycerophosphoglycoglycerolipid. Phosphatidylglycerol + Diglucosyldiacylglycerol <=> 1,2-Diacyl-sn-glycerol + Glycerophosphoglycoglycerolipid (R05081, EC 2.7.8.20). Catalysed by lipoteichoic acid synthase: Desaci_2360.
  alpha-Kojibiosyldiacylglycerol <=> Glycerophosphoglycoglycerolipid. Phosphatidylglycerol + alpha-Kojibiosyldiacylglycerol <=> 1,2-Diacyl-sn-glycerol + Glycerophosphoglycoglycerolipid (R10849, EC 2.7.8.20). Catalysed by lipoteichoic acid synthase: Desaci_2360.
  [Glycine cleavage system H]-N6-octanoyl-L-lysine <=> Dihydrolipoylprotein (R12691). Catalysed by lipoyl synthase: Desaci_3730; lipoyl synthase: Desaci_3729.
  N-Acetyl-D-glucosamine 6-phosphate <=> D-Glucosamine 6-phosphate. N-Acetyl-D-glucosamine 6-phosphate + H2O <=> D-Glucosamine 6-phosphate + Acetate (R02059, EC 3.5.1.25). Catalysed by N-acetylglucosamine-6-phosphate deacetylase: Desaci_3617.
  CDP-diacylglycerol <=> Phosphatidylglycerophosphate. CDP-diacylglycerol + sn-Glycerol 3-phosphate <=> CMP + Phosphatidylglycerophosphate (R01801, EC 2.7.8.5). Catalysed by CDP-diacylglycerol---glycerol-3-phosphate 3-phosphatidyltransferase: Desaci_3217.
  Cardiolipin <=> Phosphatidylglycerol. 2 Phosphatidylglycerol <=> Cardiolipin + Glycerol (R07390, EC 2.7.8.-). Catalysed by cardiolipin synthase A/B: Desaci_2295, Desaci_2636, Desaci_3077.
  D-Glucose 6-phosphate <=> D-Glucose. ATP + D-Glucose <=> ADP + D-Glucose 6-phosphate (R00299, EC 2.7.1.2). Catalysed by glucokinase: Desaci_1033.
  D-Glucose 6-phosphate <=> D-Fructose 6-phosphate (R00771, EC 5.3.1.9). Catalysed by glucose-6-phosphate isomerase: Desaci_3086.
  D-Ornithine <=> (2R,4S)-2,4-Diaminopentanoate (R02461, EC 5.4.3.5). Catalysed by D-ornithine 4,5-aminomutase subunit beta: Desaci_1877; D-ornithine 4,5-aminomutase subunit alpha: Desaci_1876.
  (2R,4S)-2,4-Diaminopentanoate <=> 2-Amino-4-oxopentanoic acid. (2R,4S)-2,4-Diaminopentanoate + H2O + NAD+ <=> 2-Amino-4-oxopentanoic acid + Ammonia + NADH + H+ (R04200, EC 1.4.1.12, 1.4.1.26). Catalysed by 2,4-diaminopentanoate dehydrogenase: Desaci_1873.
  (2R,4S)-2,4-Diaminopentanoate <=> 2-Amino-4-oxopentanoic acid. (2R,4S)-2,4-Diaminopentanoate + NADP+ + H2O <=> 2-Amino-4-oxopentanoic acid + NADPH + Ammonia + H+ (R04201, EC 1.4.1.12). Catalysed by 2,4-diaminopentanoate dehydrogenase: Desaci_1873.
  Lactosylceramide <=> Glucosylceramide. Lactosylceramide + H2O <=> Glucosylceramide + D-Galactose (R03355, EC 3.2.1.23). Catalysed by beta-galactosidase: Desaci_3771.
  L-Fuculose 1-phosphate <=> Glycerone phosphate. L-Fuculose 1-phosphate <=> Glycerone phosphate + (S)-Lactaldehyde (R02262, EC 4.1.2.17). Catalysed by L-fuculose-phosphate aldolase: Desaci_2289.
  Trithionate <=> HSO3-. Trithionate + HO- + NAD+ + 2 H2O <=> 3 HSO3- + NADH + H+ (R00295, EC 1.8.1.22). Catalysed by dissimilatory sulfite reductase alpha subunit: Desaci_3005; dissimilatory sulfite reductase beta subunit: Desaci_3004.
  4-Carboxy-4-hydroxy-2-oxoadipate <=> Oxaloacetate. 4-Carboxy-4-hydroxy-2-oxoadipate <=> Oxaloacetate + Pyruvate (R00350, EC 4.1.3.17). Catalysed by 4-hydroxy-4-methyl-2-oxoglutarate aldolase: Desaci_1689.
  4-Hydroxy-2-oxoglutarate <=> Glyoxylate. 4-Hydroxy-2-oxoglutarate <=> Pyruvate + Glyoxylate (R00470, EC 4.1.3.42). Catalysed by 2-dehydro-3-deoxyphosphogluconate aldolase / (4S)-4-hydroxy-2-oxoglutarate aldolase: Desaci_1150.
  L-Asparagine <=> L-Aspartate. L-Asparagine + H2O <=> L-Aspartate + Ammonia (R00485, EC 3.5.1.1). Catalysed by L-asparaginase: Desaci_3174.
  L-Asparagine <=> L-Aspartate. ATP + L-Aspartate + L-Glutamine + H2O <=> AMP + Diphosphate + L-Asparagine + L-Glutamate (R00578, EC 6.3.5.4). Catalysed by asparagine synthase (glutamine-hydrolysing): Desaci_2201, Desaci_4175.
  ITP <=> IMP. ITP + H2O <=> IMP + Diphosphate (R00720, EC 3.6.1.66). Catalysed by XTP/dITP diphosphohydrolase: Desaci_4357.
  ITP <=> IDP. ATP + IDP <=> ADP + ITP (R00722, EC 2.7.4.6). Catalysed by nucleoside-diphosphate kinase: Desaci_0078.
  Ethanol <=> Acetaldehyde. Ethanol + NAD+ <=> Acetaldehyde + NADH + H+ (R00754, EC 1.1.1.1). Catalysed by alcohol dehydrogenase: Desaci_2699.
  Dolichyl phosphate D-mannose <=> GDP-mannose + Dolichyl phosphate. GDP-mannose + Dolichyl phosphate <=> GDP + Dolichyl phosphate D-mannose (R01009, EC 2.4.1.83). Catalysed by dolichol-phosphate mannosyltransferase: Desaci_1789.
  D-Ribose <=> D-Ribose 5-phosphate. ATP + D-Ribose <=> ADP + D-Ribose 5-phosphate (R01051, EC 2.7.1.15). Catalysed by ribokinase: Desaci_2770.
  ADP-ribose <=> D-Ribose 5-phosphate. ADP-ribose + H2O <=> AMP + D-Ribose 5-phosphate (R01054, EC 3.6.1.13, 3.6.1.-). Catalysed by ADP-ribose diphosphatase: Desaci_3317.
  Butanal <=> Butanoyl-CoA. Butanal + CoA + NAD+ <=> Butanoyl-CoA + NADH + H+ (R01172, EC 1.2.1.10). Catalysed by acetaldehyde dehydrogenase (acetylating): Desaci_1569, Desaci_1582.
  O-Acetyl-L-homoserine <=> L-Homocysteine. O-Acetyl-L-homoserine + Hydrogen sulfide <=> L-Homocysteine + Acetate (R01287, EC 2.5.1.49). Catalysed by O-acetylhomoserine (thiol)-lyase: Desaci_0712.
  2-Oxosuccinamate <=> Oxaloacetate. 2-Oxosuccinamate + H2O <=> Oxaloacetate + Ammonia (R00348, EC 3.5.1.3). Catalysed by omega-amidase: Desaci_1607, Desaci_3000.
  D-Xylose <=> D-Xylulose (R01432, EC 5.3.1.5). Catalysed by xylose isomerase: Desaci_1034.
  Cob(I)alamin <=> Cobamide coenzyme. ATP + Cob(I)alamin <=> Triphosphate + Cobamide coenzyme (R01492, EC 2.5.1.17). Catalysed by cob(I)alamin adenosyltransferase: Desaci_2445, Desaci_2816, Desaci_3103.
  Deoxycytidine <=> dCMP. dCMP + H2O <=> Deoxycytidine + Orthophosphate (R01664, EC 3.1.3.5). Catalysed by 5'/3'-nucleotidase: Desaci_3065; 2',3'-cyclic-nucleotide 2'-phosphodiesterase / 3'-nucleotidase / 5'-nucleotidase: Desaci_2887.
  Butanoylphosphate <=> Butanoic acid. ATP + Butanoic acid <=> ADP + Butanoylphosphate (R01688, EC 2.7.2.7). Catalysed by butyrate kinase: Desaci_2266.
  (R)-S-Lactoylglutathione <=> (R)-Lactate. (R)-S-Lactoylglutathione + H2O <=> Glutathione + (R)-Lactate (R01736, EC 3.1.2.6). Catalysed by hydroxyacylglutathione hydrolase: Desaci_3468.
  O-Acetyl-L-homoserine <=> L-Homoserine. Acetyl-CoA + L-Homoserine <=> CoA + O-Acetyl-L-homoserine (R01776, EC 2.3.1.31). Catalysed by homoserine O-succinyltransferase/O-acetyltransferase: Desaci_0711.
  O-Acetyl-L-homoserine <=> L-Homocysteine. O-Acetyl-L-homoserine + Thiosulfate + Thioredoxin + H+ <=> L-Homocysteine + Sulfite + Thioredoxin disulfide + Acetate (R02026). Catalysed by O-acetylhomoserine (thiol)-lyase: Desaci_0712.
  Imidazole-4-acetaldehyde <=> Imidazole-4-acetate. Imidazole-4-acetaldehyde + NAD+ + H2O <=> Imidazole-4-acetate + NADH + H+ (R04065, EC 1.2.1.3). Catalysed by aldehyde dehydrogenase (NAD+): Desaci_3591.
  Nicotinamide-beta-riboside <=> Nicotinamide. Nicotinamide-beta-riboside + Orthophosphate <=> Nicotinamide + alpha-D-Ribose 1-phosphate (R02294, EC 2.4.2.1). Catalysed by purine-nucleoside phosphorylase: Desaci_2372.
  Nicotinamide-beta-riboside <=> Nicotinamide D-ribonucleotide. Nicotinamide D-ribonucleotide + H2O <=> Nicotinamide-beta-riboside + Orthophosphate (R02323, EC 3.1.3.5). Catalysed by 5'/3'-nucleotidase: Desaci_3065; 2',3'-cyclic-nucleotide 2'-phosphodiesterase / 3'-nucleotidase / 5'-nucleotidase: Desaci_2887.
  Nicotinamide D-ribonucleotide <=> NAD+. NAD+ + H2O <=> AMP + Nicotinamide D-ribonucleotide (R00103, EC 3.6.1.22). Catalysed by NAD+ diphosphatase: Desaci_0845.
  Nicotinamide D-ribonucleotide <=> NAD+. ATP + Nicotinamide D-ribonucleotide <=> Diphosphate + NAD+ (R00137, EC 2.7.7.18). Catalysed by nicotinate-nucleotide adenylyltransferase: Desaci_4053.
  Deoxycytidine <=> Deoxyuridine. Deoxycytidine + H2O <=> Deoxyuridine + Ammonia (R02485, EC 3.5.4.5). Catalysed by cytidine deaminase: Desaci_3998.
  Deoxyuridine <=> dUMP. ATP + Deoxyuridine <=> ADP + dUMP (R02099, EC 2.7.1.21). Catalysed by thymidine kinase: Desaci_1507.
  Deoxyuridine <=> dUMP. dUMP + H2O <=> Deoxyuridine + Orthophosphate (R02102, EC 3.1.3.5). Catalysed by 5'/3'-nucleotidase: Desaci_3065; 2',3'-cyclic-nucleotide 2'-phosphodiesterase / 3'-nucleotidase / 5'-nucleotidase: Desaci_2887.
  Deoxyuridine <=> Uracil. Deoxyuridine + Orthophosphate <=> Uracil + 2-Deoxy-D-ribose 1-phosphate (R02484, EC 2.4.2.2, 2.4.2.1). Catalysed by pyrimidine-nucleoside phosphorylase: Desaci_3310; purine-nucleoside phosphorylase: Desaci_2372.
  (R)-S-Lactoylglutathione <=> Methylglyoxal. (R)-S-Lactoylglutathione <=> Glutathione + Methylglyoxal (R02530, EC 4.4.1.5). Catalysed by lactoylglutathione lyase: Desaci_2810.
  Mannitol <=> D-Mannitol 1-phosphate. Protein N(pi)-phospho-L-histidine + Mannitol <=> Protein histidine + D-Mannitol 1-phosphate (R02704, EC 2.7.1.197). Catalysed by mannitol PTS system EIIA component: Desaci_0956; mannitol PTS system EIICBA or EIICB component: Desaci_0954.
  beta-D-Fructose 6-phosphate <=> alpha-D-Glucose 6-phosphate. alpha-D-Glucose 6-phosphate <=> beta-D-Fructose 6-phosphate (R02740, EC 5.3.1.9). Catalysed by glucose-6-phosphate isomerase: Desaci_3086.
  2-Deoxy-D-ribose 1-phosphate <=> 2-Deoxy-D-ribose 5-phosphate (R02749, EC 5.4.2.7). Catalysed by phosphopentomutase: Desaci_3311.
  2-Deoxy-D-ribose 5-phosphate <=> D-Glyceraldehyde 3-phosphate. 2-Deoxy-D-ribose 5-phosphate <=> D-Glyceraldehyde 3-phosphate + Acetaldehyde (R01066, EC 4.1.2.4). Catalysed by deoxyribose-phosphate aldolase: Desaci_3996.
  2-Deoxy-D-ribose 5-phosphate <=> Deoxyribose. 2-Deoxy-D-ribose 5-phosphate + ADP <=> Deoxyribose + ATP (R02750, EC 2.7.1.15). Catalysed by ribokinase: Desaci_2770.
  3-Oxoacyl-[acyl-carrier protein] <=> (3R)-3-Hydroxyacyl-[acyl-carrier protein]. (3R)-3-Hydroxyacyl-[acyl-carrier protein] + NADP+ <=> 3-Oxoacyl-[acyl-carrier protein] + NADPH + H+ (R02767, EC 1.1.1.100). Catalysed by 3-oxoacyl-[acyl-carrier protein] reductase: Desaci_2370, Desaci_2606, Desaci_2711, Desaci_2719, Desaci_3655.
  (3R)-3-Hydroxyacyl-[acyl-carrier protein] <=> trans-2,3-Dehydroacyl-[acyl-carrier protein]. (3R)-3-Hydroxyacyl-[acyl-carrier protein] <=> trans-2,3-Dehydroacyl-[acyl-carrier protein] + H2O (R10208, EC 4.2.1.59). Catalysed by 3-hydroxyacyl-[acyl-carrier-protein] dehydratase: Desaci_4615.
  UDP-N-acetylmuramoyl-L-alanine <=> UDP-N-acetylmuramoyl-L-alanyl-D-glutamate. ATP + UDP-N-acetylmuramoyl-L-alanine + D-Glutamate <=> ADP + Orthophosphate + UDP-N-acetylmuramoyl-L-alanyl-D-glutamate (R02783, EC 6.3.2.9). Catalysed by UDP-N-acetylmuramoylalanine--D-glutamate ligase: Desaci_3759.
  UDP-N-acetylmuramoyl-L-alanyl-gamma-D-glutamyl-L-lysine <=> UDPMurNAc(oyl-L-Ala-D-gamma-Glu-L-Lys-D-Ala-D-Ala). ATP + UDP-N-acetylmuramoyl-L-alanyl-gamma-D-glutamyl-L-lysine + D-Alanyl-D-alanine <=> ADP + Orthophosphate + UDPMurNAc(oyl-L-Ala-D-gamma-Glu-L-Lys-D-Ala-D-Ala) (R04573, EC 6.3.2.10). Catalysed by UDP-N-acetylmuramoyl-tripeptide--D-alanyl-D-alanine ligase: Desaci_3761.
  UDPMurNAc(oyl-L-Ala-D-gamma-Glu-L-Lys-D-Ala-D-Ala) <=> MurAc(oyl-L-Ala-D-gamma-Glu-L-Lys-D-Ala-D-Ala)-diphospho-undecaprenol. UDPMurNAc(oyl-L-Ala-D-gamma-Glu-L-Lys-D-Ala-D-Ala) + di-trans,poly-cis-Undecaprenyl phosphate <=> UMP + MurAc(oyl-L-Ala-D-gamma-Glu-L-Lys-D-Ala-D-Ala)-diphospho-undecaprenol (R05629, EC 2.7.8.13). Catalysed by phospho-N-acetylmuramoyl-pentapeptide-transferase: Desaci_3760.
  MurAc(oyl-L-Ala-D-gamma-Glu-L-Lys-D-Ala-D-Ala)-diphospho-undecaprenol <=> Undecaprenyl-diphospho-N-acetylmuramoyl-(N-acetylglucosamine)-L-alanyl-gamma-D-glutamyl-L-lysyl-D-alanyl-D-alanine. MurAc(oyl-L-Ala-D-gamma-Glu-L-Lys-D-Ala-D-Ala)-diphospho-undecaprenol + UDP-N-acetyl-alpha-D-glucosamine <=> Undecaprenyl-diphospho-N-acetylmuramoyl-(N-acetylglucosamine)-L-alanyl-gamma-D-glutamyl-L-lysyl-D-alanyl-D-alanine + UDP (R05662, EC 2.4.1.227). Catalysed by UDP-N-acetylglucosamine--N-acetylmuramyl-(pentapeptide) pyrophosphoryl-undecaprenol N-acetylglucosamine transferase: Desaci_3757.
  Undecaprenyl-diphospho-N-acetylmuramoyl-(N-acetylglucosamine)-L-alanyl-gamma-D-glutamyl-L-lysyl-D-alanyl-D-alanine <=> Undecaprenyl-diphospho-N-acetylmuramoyl-(N-acetylglucosamine)-L-alanyl-D-isoglutaminyl-L-lysyl-D-alanyl-D-alanine. ATP + Undecaprenyl-diphospho-N-acetylmuramoyl-(N-acetylglucosamine)-L-alanyl-gamma-D-glutamyl-L-lysyl-D-alanyl-D-alanine + Ammonia <=> ADP + Orthophosphate + Undecaprenyl-diphospho-N-acetylmuramoyl-(N-acetylglucosamine)-L-alanyl-D-isoglutaminyl-L-lysyl-D-alanyl-D-alanine (R05030, EC 6.3.5.13). Catalysed by lipid II isoglutaminyl synthase (glutamine-hydrolysing): Desaci_0746; lipid II isoglutaminyl synthase (glutamine-hydrolysing): Desaci_0745.
  XTP <=> Xanthosine 5'-phosphate. XTP + H2O <=> Xanthosine 5'-phosphate + Diphosphate (R02720, EC 3.6.1.66). Catalysed by XTP/dITP diphosphohydrolase: Desaci_4357.
  Pantetheine <=> Pantetheine 4'-phosphate. ATP + Pantetheine <=> ADP + Pantetheine 4'-phosphate (R02971, EC 2.7.1.33). Catalysed by type III pantothenate kinase: Desaci_0090.
  Vinylacetyl-CoA <=> Crotonoyl-CoA (R03031, EC 5.3.3.3). Catalysed by 4-hydroxybutyryl-CoA dehydratase / vinylacetyl-CoA-Delta-isomerase: Desaci_1066, Desaci_1680.
  UDP-N-acetylmuramoyl-L-alanine <=> UDP-N-acetylmuramate. ATP + UDP-N-acetylmuramate + L-Alanine <=> ADP + Orthophosphate + UDP-N-acetylmuramoyl-L-alanine (R03193, EC 6.3.2.8). Catalysed by UDP-N-acetylmuramate--alanine ligase: Desaci_0542.
  4-Trimethylammoniobutanal <=> 4-Trimethylammoniobutanoate. 4-Trimethylammoniobutanal + NAD+ + H2O <=> 4-Trimethylammoniobutanoate + NADH + H+ (R03283, EC 1.2.1.3). Catalysed by aldehyde dehydrogenase (NAD+): Desaci_3591.
  2-Carboxy-2,5-dihydro-5-oxofuran-2-acetate <=> 2-Oxo-2,3-dihydrofuran-5-acetate. 2-Carboxy-2,5-dihydro-5-oxofuran-2-acetate <=> 2-Oxo-2,3-dihydrofuran-5-acetate + CO2 (R03470, EC 4.1.1.44). Catalysed by 4-carboxymuconolactone decarboxylase: Desaci_4018.
  2',3'-Cyclic AMP <=> 3'-AMP. 2',3'-Cyclic AMP + H2O <=> 3'-AMP (R03537, EC 3.1.4.16). Catalysed by 2',3'-cyclic-nucleotide 2'-phosphodiesterase / 3'-nucleotidase / 5'-nucleotidase: Desaci_2887; 2',3'-cyclic-nucleotide 2'-phosphodiesterase: Desaci_3208.
  3'-AMP <=> Adenosine. 3'-AMP + H2O <=> Adenosine + Orthophosphate (R01562, EC 3.1.3.6). Catalysed by 5'/3'-nucleotidase: Desaci_3065; 2',3'-cyclic-nucleotide 2'-phosphodiesterase / 3'-nucleotidase / 5'-nucleotidase: Desaci_2887.
  2',3'-Cyclic UMP <=> 3'-UMP. 2',3'-Cyclic UMP + H2O <=> 3'-UMP (R03538, EC 3.1.4.16). Catalysed by 2',3'-cyclic-nucleotide 2'-phosphodiesterase / 3'-nucleotidase / 5'-nucleotidase: Desaci_2887; 2',3'-cyclic-nucleotide 2'-phosphodiesterase: Desaci_3208.
  3'-UMP <=> Uridine. 3'-UMP + H2O <=> Uridine + Orthophosphate (R01877, EC 3.1.3.6). Catalysed by 5'/3'-nucleotidase: Desaci_3065; 2',3'-cyclic-nucleotide 2'-phosphodiesterase / 3'-nucleotidase / 5'-nucleotidase: Desaci_2887.
  Carbamate <=> Carbamoyl phosphate. ATP + Carbamate <=> ADP + Carbamoyl phosphate (R01395, EC 2.7.2.2, 6.3.5.5). Catalysed by carbamate kinase: Desaci_2054; carbamoyl-phosphate synthase large subunit: Desaci_0533, Desaci_3716; carbamoyl-phosphate synthase small subunit: Desaci_0532, Desaci_3717.
  D-Allose 6-phosphate <=> D-Allulose 6-phosphate (R09030, EC 5.3.1.6). Catalysed by ribose 5-phosphate isomerase B: Desaci_4639.
  Hydrogen selenide <=> Selenophosphoric acid. ATP + Hydrogen selenide + H2O <=> AMP + Selenophosphoric acid + Orthophosphate (R03595, EC 2.7.9.3). Catalysed by selenide, water dikinase: Desaci_3791.
  Selenophosphoric acid <=> L-Selenocysteinyl-tRNA(Sec). L-Seryl-tRNA(Sec) + Selenophosphoric acid <=> L-Selenocysteinyl-tRNA(Sec) + Orthophosphate (R08219, EC 2.9.1.1). Catalysed by L-seryl-tRNA(Ser) seleniumtransferase: Desaci_3792.
  Glutaminyl-tRNA <=> L-Glutamine. ATP + L-Glutamine + tRNA(Gln) <=> AMP + Diphosphate + Glutaminyl-tRNA (R03652, EC 6.1.1.18). Catalysed by glutaminyl-tRNA synthetase: Desaci_4662.
  Phylloquinone <=> Phylloquinol. Phylloquinone + NADH + H+ <=> Phylloquinol + NAD+ (R03816, EC 1.6.5.2). Catalysed by NAD(P)H dehydrogenase (quinone): Desaci_0643, Desaci_2409, Desaci_3244.
  Glutaminyl-tRNA <=> L-Glutamyl-tRNA(Gln). Glutaminyl-tRNA + L-Glutamate + Orthophosphate + ADP <=> L-Glutamyl-tRNA(Gln) + L-Glutamine + ATP + H2O (R03905, EC 6.3.5.7). Catalysed by aspartyl-tRNA(Asn)/glutamyl-tRNA(Gln) amidotransferase subunit A: Desaci_1213; aspartyl-tRNA(Asn)/glutamyl-tRNA(Gln) amidotransferase subunit B: Desaci_1214; aspartyl-tRNA(Asn)/glutamyl-tRNA(Gln) amidotransferase subunit C: Desaci_1212.
  2',3'-Cyclic CMP <=> 3'-CMP. 2',3'-Cyclic CMP + H2O <=> 3'-CMP (R03929, EC 3.1.4.16). Catalysed by 2',3'-cyclic-nucleotide 2'-phosphodiesterase / 3'-nucleotidase / 5'-nucleotidase: Desaci_2887; 2',3'-cyclic-nucleotide 2'-phosphodiesterase: Desaci_3208.
  3'-CMP <=> Cytidine. 3'-CMP + H2O <=> Cytidine + Orthophosphate (R02370, EC 3.1.3.6). Catalysed by 5'/3'-nucleotidase: Desaci_3065; 2',3'-cyclic-nucleotide 2'-phosphodiesterase / 3'-nucleotidase / 5'-nucleotidase: Desaci_2887.
  2-Hydroxyglutarate <=> 2-Hydroxyglutaryl-CoA. Acetyl-CoA + 2-Hydroxyglutarate <=> Acetate + 2-Hydroxyglutaryl-CoA (R04000, EC 2.8.3.12). Catalysed by glutaconate CoA-transferase, subunit A: Desaci_0429, Desaci_3610; glutaconate CoA-transferase, subunit B: Desaci_0430, Desaci_3609.
  2-Methylbut-2-enoyl-CoA <=> (S)-2-Methylbutanoyl-CoA. (S)-2-Methylbutanoyl-CoA + Acceptor <=> 2-Methylbut-2-enoyl-CoA + Reduced acceptor (R03172, EC 1.3.8.1, 1.3.8.7). Catalysed by butyryl-CoA dehydrogenase: Desaci_2926; acyl-CoA dehydrogenase: Desaci_1053.
  O-1-Alk-1-enyl-2-acyl-sn-glycero-3-phosphoethanolamine <=> 1-Alkenyl-2-acylglycerol. O-1-Alk-1-enyl-2-acyl-sn-glycero-3-phosphoethanolamine + H2O <=> 1-Alkenyl-2-acylglycerol + Ethanolamine phosphate (R07381, EC 3.1.4.3). Catalysed by phospholipase C: Desaci_1710, Desaci_4172.
  5-Hydroxyindoleacetaldehyde <=> 5-Hydroxyindoleacetate. 5-Hydroxyindoleacetaldehyde + NAD+ + H2O <=> 5-Hydroxyindoleacetate + H+ + NADH (R04903, EC 1.2.1.3). Catalysed by aldehyde dehydrogenase (NAD+): Desaci_3591.
  L-Selenocystathionine <=> Selenohomocysteine. L-Selenocystathionine + H2O <=> Selenohomocysteine + Ammonia + Pyruvate (R04941, EC 4.4.1.13). Catalysed by cysteine-S-conjugate beta-lyase: Desaci_2387.
  Selenohomocysteine <=> L-Selenomethionine. Selenohomocysteine + 5-Methyltetrahydropteroyltri-L-glutamate <=> L-Selenomethionine + Tetrahydropteroyltri-L-glutamate (R09365, EC 2.1.1.13). Catalysed by 5-methyltetrahydrofolate--homocysteine methyltransferase: Desaci_2784.
  L-Selenomethionine <=> Selenomethionyl-tRNA(Met). ATP + L-Selenomethionine + tRNA(Met) <=> AMP + Diphosphate + Selenomethionyl-tRNA(Met) (R04773, EC 6.1.1.10). Catalysed by methionyl-tRNA synthetase: Desaci_0036.
  2',3'-Cyclic GMP <=> Guanosine 3'-phosphate. 2',3'-Cyclic GMP + H2O <=> Guanosine 3'-phosphate (R05135, EC 3.1.4.16). Catalysed by 2',3'-cyclic-nucleotide 2'-phosphodiesterase / 3'-nucleotidase / 5'-nucleotidase: Desaci_2887; 2',3'-cyclic-nucleotide 2'-phosphodiesterase: Desaci_3208.
  Guanosine 3'-phosphate <=> Guanosine. Guanosine 3'-phosphate + H2O <=> Guanosine + Orthophosphate (R02148, EC 3.1.3.6). Catalysed by 5'/3'-nucleotidase: Desaci_3065; 2',3'-cyclic-nucleotide 2'-phosphodiesterase / 3'-nucleotidase / 5'-nucleotidase: Desaci_2887.
  trans-3-Chloroacrylic acid <=> trans-3-Chloroallyl aldehyde. trans-3-Chloroallyl aldehyde + H2O <=> trans-3-Chloroacrylic acid + 2 H+ (R05237, EC 1.2.1.3). Catalysed by aldehyde dehydrogenase (NAD+): Desaci_3591.
  trans-3-Chloroallyl aldehyde <=> trans-3-Chloro-2-propene-1-ol. trans-3-Chloro-2-propene-1-ol + NAD+ <=> trans-3-Chloroallyl aldehyde + NADH + H+ (R05233, EC 1.1.1.1). Catalysed by alcohol dehydrogenase: Desaci_2699.
  cis-3-Chloroacrylic acid <=> cis-3-Chloroallyl aldehyde. cis-3-Chloroallyl aldehyde + H2O <=> cis-3-Chloroacrylic acid + 2 H+ (R05238, EC 1.2.1.3). Catalysed by aldehyde dehydrogenase (NAD+): Desaci_3591.
  cis-3-Chloroallyl aldehyde <=> cis-3-Chloro-2-propene-1-ol. cis-3-Chloro-2-propene-1-ol + NAD+ <=> cis-3-Chloroallyl aldehyde + NADH + H+ (R05234, EC 1.1.1.1). Catalysed by alcohol dehydrogenase: Desaci_2699.
  Chloroacetic acid <=> Chloroacetaldehyde. Chloroacetaldehyde + NAD+ + H2O <=> Chloroacetic acid + NADH + H+ (R05286, EC 1.2.1.3). Catalysed by aldehyde dehydrogenase (NAD+): Desaci_3591.
  Adipyl-CoA <=> 5-Carboxy-2-pentenoyl-CoA. Adipyl-CoA + FAD <=> 5-Carboxy-2-pentenoyl-CoA + FADH2 (R06943, EC 1.3.99.-). Catalysed by acyl-CoA dehydrogenase: Desaci_0701.
  cis-2-Chloro-4-carboxymethylenebut-2-en-1,4-olide <=> 2-Chloromaleylacetate. cis-2-Chloro-4-carboxymethylenebut-2-en-1,4-olide + H2O <=> 2-Chloromaleylacetate (R05511, EC 3.1.1.45). Catalysed by carboxymethylenebutenolidase: Desaci_2502.
  Cobalt-precorrin 3 <=> Cobalt-precorrin 4. Cobalt-precorrin 3 + S-Adenosyl-L-methionine <=> Cobalt-precorrin 4 + S-Adenosyl-L-homocysteine (R05809, EC 2.1.1.131). Catalysed by precorrin-3B C17-methyltransferase / cobalt-factor III methyltransferase: Desaci_2438.
  Sorbitol 6-phosphate <=> Sorbose 1-phosphate. Sorbitol 6-phosphate + NADP+ <=> Sorbose 1-phosphate + NADPH + H+ (R03234, EC 1.1.1.-). Catalysed by L-sorbose 1-phosphate reductase: Desaci_0958.
  L-Allothreonine <=> Glycine. L-Allothreonine <=> Glycine + Acetaldehyde (R06171, EC 4.1.2.48). Catalysed by threonine aldolase: Desaci_0452.
  4-Fluoromuconolactone <=> 2-Maleylacetate. 4-Fluoromuconolactone + H2O <=> 2-Maleylacetate + Hydrofluoric acid (R08121, EC 3.1.1.45). Catalysed by carboxymethylenebutenolidase: Desaci_2502.
  (S)-2-Aminobutanoate <=> 2-Oxobutanoate. (S)-2-Aminobutanoate + 2-Oxoglutarate <=> 2-Oxobutanoate + L-Glutamate (R10991, EC 2.6.1.42). Catalysed by branched-chain amino acid aminotransferase: Desaci_3255.
  Acyl-[acyl-carrier protein] <=> Acyl phosphate. Acyl-[acyl-carrier protein] + Orthophosphate <=> Acyl phosphate + Acyl-carrier protein (R12240, EC 2.3.1.274). Catalysed by phosphate acyltransferase: Desaci_3659.
  Acyl-[acyl-carrier protein] + Malonyl-[acyl-carrier protein] <=> 3-Oxoacyl-[acyl-carrier protein] + CO2 + Acyl-carrier protein (R02768, EC 2.3.1.179). Catalysed by 3-oxoacyl-[acyl-carrier-protein] synthase II: Desaci_3652.

Other genes on the map:
  Desaci_0893: cytochrome b subunit of the bc complex [K00412]
  Desaci_4631: F0F1-type ATP synthase, alpha subunit [K02108]
  Desaci_4629: ATP synthase F0 subcomplex B subunit [K02109]
  Desaci_4630: ATP synthase F0 subcomplex C subunit [K02110]
  Desaci_4627: ATP synthase F1 subcomplex alpha subunit [K02111; EC 7.1.2.2, 7.2.2.1]
  Desaci_4625: ATP synthase F1 subcomplex beta subunit [K02112; EC 7.1.2.2, 7.2.2.1]
  Desaci_4628: ATP synthase F1 subcomplex delta subunit [K02113]
  Desaci_4624: ATP synthase, F1 epsilon subunit [K02114]
  Desaci_4626: ATP synthase F1 subcomplex gamma subunit [K02115]
  Desaci_3267: hypothetical protein [K03887; EC 7.1.1.8]
  Desaci_3679: cell division protein FtsI/penicillin-binding protein 2 [K05364]
  Desaci_0161: penicillin-binding protein, 1A family [K05366; EC 2.4.99.28, 3.4.16.4]
  Desaci_2767: penicillin-binding protein, 1A family [K05366; EC 2.4.99.28, 3.4.16.4]
  Desaci_4304: penicillin-binding protein 2 [K05515; EC 3.4.16.4]
  Desaci_2864: D-alanyl-D-alanine carboxypeptidase [K07258; EC 3.4.16.4]
  Desaci_2895: D-alanyl-D-alanine carboxypeptidase [K07258; EC 3.4.16.4]
  Desaci_2915: D-alanyl-D-alanine carboxypeptidase [K07258; EC 3.4.16.4]
  Desaci_3308: D-alanyl-D-alanine carboxypeptidase [K07258; EC 3.4.16.4]
  Desaci_3536: D-alanyl-D-alanine carboxypeptidase [K07258; EC 3.4.16.4]
  Desaci_2942: cell division protein FtsI/penicillin-binding protein 2 [K08384]
  Desaci_3707: cell division protein FtsI/penicillin-binding protein 2 [K08384]
  Desaci_3763: cell division protein FtsI/penicillin-binding protein 2 [K08384]
  Desaci_2386: DoxX protein [K16937; EC 1.8.5.2]
  Desaci_1204: uroporphyrinogen-III decarboxylase [K25916; EC 2.1.1.382]

The pathway described above: Metabolic pathways - Desulfosporosinus acidiphilus
KEGG pathway dai01100

Modules complete in this genome:
  Lysine biosynthesis, DAP aminotransferase pathway, aspartate => lysine (M00527)
  Valine/isoleucine biosynthesis, pyruvate => valine / 2-oxobutanoate => isoleucine (M00019)
  Serine biosynthesis, glycerate-3P => serine (M00020)
  Cysteine biosynthesis, serine => cysteine (M00021)
  Tryptophan biosynthesis, chorismate => tryptophan (M00023)
  Histidine biosynthesis, PRPP => histidine (M00026)
  Ornithine biosynthesis, glutamate => ornithine (M00028)
  Adenine ribonucleotide biosynthesis, IMP => ADP,ATP (M00049)
  Guanine ribonucleotide biosynthesis, IMP => GDP,GTP (M00050)
  Pyrimidine ribonucleotide biosynthesis, UMP => UDP/UTP,CDP/CTP (M00052)
  beta-Oxidation, acyl-CoA synthesis (M00086)
  Glucuronate degradation, glucuronate => pyruvate + glyceraldehyde-3P (M00061)
  C1-unit interconversion, prokaryotes (M00140)
  Histidine degradation, histidine => N-formiminoglutamate => glutamate (M00045)
  Citrate cycle, first carbon oxidation, oxaloacetate => 2-oxoglutarate (M00010)
  Glycolysis, core module involving three-carbon compounds (M00002)
  PRPP biosynthesis, ribose-5P => PRPP (M00005)
  Glycolysis (Embden-Meyerhof pathway), glucose => pyruvate (M00001)
  NAD biosynthesis, aspartate => quinolinate => NAD (M00115)
  Pantothenate biosynthesis, valine/L-aspartate => pantothenate (M00119)
  Reductive acetyl-CoA pathway (Wood-Ljungdahl pathway) (M00377)
  Pentose phosphate pathway, non-oxidative phase, fructose-6P => ribose-5P (M00007)
  Proline biosynthesis, glutamate => proline (M00015)
  Threonine biosynthesis, aspartate => homoserine => threonine (M00018)
  Coenzyme A biosynthesis, pantothenate => CoA (M00120)
  UDP-Glc biosynthesis, Glc => UDP-Glc (M00549)
  Glycine cleavage system (M00621)
  UDP-Gal biosynthesis, Gal => UDP-Gal (M00554)
  Galacturonate degradation, bacteria, galacturonate => pyruvate + glyceraldehyde-3P (M00631)
  F-type ATPase, prokaryotes and chloroplasts (M00157)
  Phosphate acetyltransferase-acetate kinase pathway, acetyl-CoA => acetate (M00579)
  Leucine biosynthesis, 2-oxoisovalerate => 2-oxoisocaproate (M00432)
  Fatty acid biosynthesis, initiation (M00082)
  Fatty acid biosynthesis, elongation (M00083)
  Dissimilatory sulfate reduction, sulfate => H2S (M00596)
  Pyruvate oxidation, pyruvate => acetyl-CoA (M00307)
  Phosphatidylethanolamine (PE) biosynthesis, PA => PS => PE (M00093)
  Nitrogen fixation, nitrogen => ammonia (M00175)
  Arginine biosynthesis, ornithine => arginine (M00844)
  Heme biosynthesis, archaea, siroheme => heme (M00847)
  dTDP-L-Rha biosynthesis, Glc-1P => dTDP-L-Rha (M00793)
  Glycogen biosynthesis, glucose-1P => glycogen/starch (M00854)
  UDP-GlcNAc biosynthesis, prokaryotes, Fru-6P => UDP-GlcNAc (M00909)
  Adenine ribonucleotide degradation, AMP => Urate (M00958)
  Pyridoxal phosphate biosynthesis, R5P + glyceraldehyde-3P + glutamine => pyridoxal-P (M00916)
  Thiamine salvage pathway, HMP/HET => TMP (M00899)
  UDP-MurNAc biosynthesis, Fru-6P => UDP-MurNAc (M00995)
  UDP-Galf biosynthesis, UDP-Glc => UDP-Galf (M01004)
  GDP-D-Rha biosynthesis, GDP-Man => GDP-D-Rha (M01018)

Related pathways:
  Glycolysis / Gluconeogenesis; Citrate cycle (TCA cycle); Pentose phosphate pathway; Pentose and glucuronate interconversions; Fructose and mannose metabolism; Galactose metabolism; Ascorbate and aldarate metabolism; Fatty acid biosynthesis; Fatty acid degradation; Ubiquinone and other terpenoid-quinone biosynthesis; Oxidative phosphorylation; Arginine biosynthesis; Purine metabolism; Pyrimidine metabolism; Alanine, aspartate and glutamate metabolism; Glycine, serine and threonine metabolism; Monobactam biosynthesis; Cysteine and methionine metabolism; Valine, leucine and isoleucine degradation; Valine, leucine and isoleucine biosynthesis; Lysine biosynthesis; Lysine degradation; Arginine and proline metabolism; Carbapenem biosynthesis; Histidine metabolism; Tyrosine metabolism; Phenylalanine metabolism; Chlorocyclohexane and chlorobenzene degradation; Benzoate degradation; Fluorobenzoate degradation; Tryptophan metabolism; Phenylalanine, tyrosine and tryptophan biosynthesis; Novobiocin biosynthesis; beta-Alanine metabolism; Taurine and hypotaurine metabolism; Phosphonate and phosphinate metabolism; Selenocompound metabolism; Cyanoamino acid metabolism; D-Amino acid metabolism; Glutathione metabolism; Starch and sucrose metabolism; Other glycan degradation; Amino sugar and nucleotide sugar metabolism; Streptomycin biosynthesis; Polyketide sugar unit biosynthesis; Acarbose and validamycin biosynthesis; O-Antigen nucleotide sugar biosynthesis; O-Antigen repeat unit biosynthesis; Exopolysaccharide biosynthesis; Peptidoglycan biosynthesis; Teichoic acid biosynthesis; Glycerolipid metabolism; Inositol phosphate metabolism; Glycerophospholipid metabolism; alpha-Linolenic acid metabolism; Pyruvate metabolism; Toluene degradation; Chloroalkane and chloroalkene degradation; Naphthalene degradation; Aminobenzoate degradation; Glyoxylate and dicarboxylate metabolism; Nitrotoluene degradation; Propanoate metabolism; Styrene degradation; Butanoate metabolism; C5-Branched dibasic acid metabolism; One carbon pool by folate; Methane metabolism; Carbon fixation by Calvin cycle; Other carbon fixation pathways; Thiamine metabolism; Riboflavin metabolism; Vitamin B6 metabolism; Nicotinate and nicotinamide metabolism; Pantothenate and CoA biosynthesis; Biotin metabolism; Lipoic acid metabolism; Folate biosynthesis; Porphyrin metabolism; Terpenoid backbone biosynthesis; Pinene, camphor and geraniol degradation; Nitrogen metabolism; Sulfur metabolism; Biosynthesis of vancomycin group antibiotics
